Degradation of aromatic compounds - Vibrio chagasii YSX05
KEGG pathway vcg01220
Organism: Vibrio chagasii YSX05
Derived from the reference map by orthology, which does not show that the pathway is active here.
Only part of this genome's gene assignments is listed here.
Class: Pathway map

## Reactions
  Acetaldehyde => Acetyl-CoA. Acetaldehyde + CoA + NAD+ <=> Acetyl-CoA + NADH + H+ (R00228, EC 1.2.1.10). Catalysed by acetaldehyde dehydrogenase / alcohol dehydrogenase: adhE (L0991_02485).
  1-Hydroxymethylnaphthalene => 1-Naphthaldehyde. 1-Hydroxymethylnaphthalene + NAD+ <=> 1-Naphthaldehyde + NADH + H+ (R06917, EC 1.1.1.1). Catalysed by acetaldehyde dehydrogenase / alcohol dehydrogenase: adhE.
  (2-Naphthyl)methanol => 2-Naphthaldehyde. (2-Naphthyl)methanol + NAD+ <=> 2-Naphthaldehyde + NADH + H+ (R06927, EC 1.1.1.1). Catalysed by acetaldehyde dehydrogenase / alcohol dehydrogenase: adhE.
